SRR9220442.asm1 (Gibbons-Lab/2021_microbiome_course_data): Purine and Pyrimidine Biosynthesis
Organism: an organism or community that the file does not name
28 reactions and 31 genes.
The model file names no subsystems; reactions are grouped by the subsystem or pathway that their identifiers have in BiGG, VMH, KEGG or MetaCyc, so a group may be only a fragment of its pathway.

1. Adenylosuccinate synthase, EC 6.3.4.4
   L-Aspartate + GTP + IMP => N6-(1,2-Dicarboxyethyl)-AMP + GDP + 2 H+ + Phosphate  (cytosol)
   Genes: k141_18_76

2. Adenylsuccinate lyase, EC 4.3.2.2
   N6-(1,2-Dicarboxyethyl)-AMP <=> AMP + Fumarate  (cytosol)
   Genes: k141_17_100 or k141_17_511

3. Adenylosuccinate lyase, EC 4.3.2.2
   (S)-2-[5-Amino-1-(5-phospho-D-ribosyl)imidazole-4-carboxamido]succinate <=> 5-Amino-1-(5-Phospho-D-ribosyl)imidazole-4-carboxamide + Fumarate  (cytosol)
   Genes: k141_17_100 or k141_17_511

4. Phosphoribosylaminoimidazolecarboxamide formyltransferase, EC 2.1.2.3
   10-Formyltetrahydrofolate + 5-Amino-1-(5-Phospho-D-ribosyl)imidazole-4-carboxamide <=> 5-Formamido-1-(5-phospho-D-ribosyl)imidazole-4-carboxamide + 5,6,7,8-Tetrahydrofolate  (cytosol)
   Genes: k141_17_440

5. IMP cyclohydrolase, EC 2.1.2.3, 3.5.4.10
   H2O + IMP <=> 5-Formamido-1-(5-phospho-D-ribosyl)imidazole-4-carboxamide  (cytosol)
   Genes: k141_17_440

6. Phosphoribosylglycinamide formyltransferase, EC 2.1.2.2
   10-Formyltetrahydrofolate + N1-(5-Phospho-D-ribosyl)glycinamide <=> N2-Formyl-N1-(5-phospho-D-ribosyl)glycinamide + H+ + 5,6,7,8-Tetrahydrofolate  (cytosol)
   Genes: k141_17_61 or k141_17_62 or k141_17_68

7. Phosphoribosylformylglycinamidine synthase, EC 6.3.5.3
   ATP + N2-Formyl-N1-(5-phospho-D-ribosyl)glycinamide + L-Glutamine + H2O => ADP + 2-(Formamido)-N1-(5-phospho-D-ribosyl)acetamidine + L-Glutamate + 2 H+ + Phosphate  (cytosol)
   Genes: k141_17_66

8. Phosphoribosylaminoimidazole synthase, EC 6.3.3.1
   ATP + 2-(Formamido)-N1-(5-phospho-D-ribosyl)acetamidine => ADP + 5-amino-1-(5-phospho-D-ribosyl)imidazole + H+ + Phosphate  (cytosol)
   Genes: k141_17_61 or k141_17_62

9. Phosphoribosylaminoimidazole carboxylase, EC 6.3.4.18
   5-amino-1-(5-phospho-D-ribosyl)imidazole + ATP + Bicarbonate => 5-phosphoribosyl-5-carboxyaminoimidazole + ADP + H+ + Phosphate  (cytosol)
   Genes: k141_17_51 or k141_17_52

10. Phosphoribosylaminoimidazole carboxylase (mutase rxn), EC 5.4.99.18
   5-amino-1-(5-phospho-D-ribosyl)imidazole-4-carboxylate <=> 5-phosphoribosyl-5-carboxyaminoimidazole  (cytosol)
   Genes: k141_17_51

11. Fumarate dependent DHORD, EC 1.3.98.1
   (S)-Dihydroorotate + Fumarate => Orotate + Succinate  (cytosol)
   Genes: k141_8_54

12. Orotate phosphoribosyltransferase, EC 2.4.2.10
   Orotidine 5'-phosphate + Diphosphate <=> Orotate + 5-Phospho-alpha-D-ribose 1-diphosphate  (cytosol)
   Genes: k141_17_337

13. Glutamine phosphoribosyldiphosphate amidotransferase, EC 2.4.2.14
   L-Glutamine + H2O + 5-Phospho-alpha-D-ribose 1-diphosphate => L-Glutamate + Diphosphate + 5-Phospho-beta-D-ribosylamine  (cytosol)
   Genes: k141_17_63

14. Phosphoribosylglycinamide synthase, EC 6.3.4.13
   ATP + Glycine + 5-Phospho-beta-D-ribosylamine <=> ADP + N1-(5-Phospho-D-ribosyl)glycinamide + H+ + Phosphate  (cytosol)
   Genes: k141_17_61 or k141_17_62

15. GAR transformylase-T, EC 2.1.2.-
   ATP + Formate + N1-(5-Phospho-D-ribosyl)glycinamide => ADP + N2-Formyl-N1-(5-phospho-D-ribosyl)glycinamide + H+ + Phosphate  (cytosol)
   Genes: k141_17_68

16. Aspartate carbamoyltransferase, EC 2.1.3.2
   L-Aspartate + Carbamoyl phosphate => N-Carbamoyl-L-aspartate + H+ + Phosphate  (cytosol)
   Genes: k141_17_331 or k141_17_80

17. Dihydroorotase, EC 3.5.2.3
   (S)-Dihydroorotate + H2O <=> N-Carbamoyl-L-aspartate + H+  (cytosol)
   Genes: k141_17_331 or k141_17_333

18. CTP synthase (glutamine), EC 6.3.4.2
   ATP + L-Glutamine + H2O + UTP => ADP + CTP + L-Glutamate + 2 H+ + Phosphate  (cytosol)
   Genes: k141_17_274

19. Dihydoorotic acid dehydrogenase (quinone8)
   (S)-Dihydroorotate + Ubiquinone-8 => Orotate + Ubiquinol-8  (cytosol)
   Genes: k141_17_336 or k141_8_54

20. Dihydroorotic acid (menaquinone-8)
   (S)-Dihydroorotate + Menaquinone 8 => Menaquinol 8 + Orotate  (cytosol)
   Genes: k141_17_336 or k141_8_54 or (k141_17_335 and k141_17_336)

21. Dihydoorotic acid dehydrogenase  irreversible, EC 1.3.99.11
   (S)-Dihydroorotate + O2 => Hydrogen peroxide + Orotate  (cytosol)
   Genes: k141_17_336

22. IMP dehydrogenase, EC 1.1.1.205
   H2O + IMP + NAD+ => H+ + NADH + Xanthosine 5'-phosphate  (cytosol)
   Genes: k141_17_355 or k141_18_505 or (k141_17_355 and k141_18_505)

23. GMP synthase, EC 6.3.5.2
   ATP + Ammonium + Xanthosine 5'-phosphate => AMP + GMP + 2 H+ + Diphosphate  (cytosol)
   Genes: k141_17_250 or k141_18_248

24. Guanylate kinase  GMPdATP, EC 2.7.4.8
   DATP + GMP <=> DADP + GDP  (cytosol)
   Genes: k141_17_82

25. GMP synthase, EC 6.3.5.2
   ATP + L-Glutamine + H2O + Xanthosine 5'-phosphate => AMP + L-Glutamate + GMP + 2 H+ + Diphosphate  (cytosol)
   Genes: k141_17_250 or k141_18_248

26. Orotidine-5'-phosphate decarboxylase, EC 4.1.1.23
   H+ + Orotidine 5'-phosphate => CO2 + UMP  (cytosol)
   Genes: k141_17_334 or k141_17_337 or k141_17_81

27. Phosphoribosylaminoimidazolesuccinocarboxamide synthase, EC 6.3.2.6
   5-amino-1-(5-phospho-D-ribosyl)imidazole-4-carboxylate + L-Aspartate + ATP => (S)-2-[5-Amino-1-(5-phospho-D-ribosyl)imidazole-4-carboxamido]succinate + ADP + H+ + Phosphate  (cytosol)
   Genes: k141_17_67

28. YUMP synthetase
   Alpha-D-Ribose 5-phosphate + Uracil <=> H2O + Pseudouridine 5 phosphate  (cytosol)
   Genes: k141_11_162 or k141_17_437 or k141_18_394 or k141_18_526 or (k141_11_162 and k141_17_437)